16bestgem Ectocarpus sp7: formaldehyde oxidation II (glutathione-dependent)
Organism: Ectocarpus
3 reactions and 4 genes.

1. S-(hydroxymethyl)glutathione synthase
   formaldehyde + glutathione -> S-(hydroxymethyl)glutathione  (cytosol)

2. S-(hydroxymethyl)glutathione dehydrogenase
   S-(hydroxymethyl)glutathione + NAD(P)+ -> S-formylglutathione + NAD(P)H + H+  (cytosol)
   Genes: (Ec_03_002970_1) or (Ec_16_001960_1 and Ec_16_001960_2)

3. S-Formylglutathione hydrolase
   S-formylglutathione + H2O -> H+ + formate + glutathione  (cytosol)
   Genes: (Ec_23_003750_2) or (Ec_16_001960_1 and Ec_16_001960_2)